Glutathione metabolism - Planococcus sp. 11815
KEGG pathway plao00480
Organism: Planococcus sp. 11815 (Prokaryotes > Bacteria > Bacilli > Planococcus)
Genes are placed on KEGG's reference pathway by orthology. The organism may not use every step.
Only part of this genome's gene assignments is listed here.
Class: Metabolism > Metabolism of other amino acids

[Reactions]
* NADP+ => NADPH. Isocitrate + NADP+ <=> 2-Oxoglutarate + CO2 + NADPH + H+ (R00267, EC 1.1.1.42). Catalysed by isocitrate dehydrogenase: icd (M1Q06_06850).
